# De Novo Triacylglycerol Biosynthesis TG(20:0/16:1(9Z)/20:4(8Z,11Z,14Z,17Z)) (SMP0152725)

Organism: Bos taurus
Category: Metabolite Pathway / Metabolic
Propagated by homology from SMP0019063

## Description
A triglyceride (TG, triacylglycerol, TAG, or triacylglyceride) is an ester derived from glycerol and three fatty acids. Triglycerides are the main constituents of body fat in humans and other animals, as well as vegetable fat. They are also present in the blood to enable the bidirectional transference of adipose fat and blood glucose from the liver, and are a major component of human skin oils. (Wikipedia) De novo biosynthesis of triglycerides is also known as the phosphatidic acid pathway, and it is mainly associated with the liver and adipose tissue. All membrane-localized enzymes are coloured dark green in the image. First, dihydroxyacetone phosphate (or glycerone phosphate) from glycolysis is used by the cytosolic enzyme glycerol-3-phosphate dehydrogenase [NAD(+)] to synthesize sn-glycerol 3-phosphate. Second, the mitochondrial outer membrane enzyme glycerol-3-phosphate acyltransferase esterifies an acyl-group to the sn-1 position of sn-glycerol 3-phosphate to form 1-acyl-sn-glycerol 3-phosphate (lysophosphatidic acid or LPA). The next three steps are localized to the endoplasmic reticulum membrane. The enzyme 1-acyl-sn-glycerol-3-phosphate acyltransferase converts LPA into phosphatidic acid (1,2-diacyl-sn-glycerol 3-phosphate) by esterifying an acyl-group to the sn-2 position of the glycerol backbone. Next, magnesium-dependent phosphatidate phosphatase catalyzes the conversion of phosphatidic acid into diacylglycerol. Last, the enzyme diacylglycerol O-acyltransferase synthesizes triacylglycerol from diacylglycerol and a fatty acyl-CoA.

## Proteins
Glycerol-3-phosphate dehydrogenase [NAD(+)], cytoplasmic (GPD1, Q5EA88); Glycerol-3-phosphate dehydrogenase [NAD(+)], cytoplasmic (GPD1, Q2HJE6); Glycerol-3-phosphate acyltransferase; 1-acyl-sn-glycerol-3-phosphate acyltransferase

## Genes in the diagram
GPAM, AGPAT1, LPIN1, DGAT1

## Metabolites
Coenzyme A; DG(20:0/16:1(9Z)/0:0); Dihydroxyacetone phosphate; Eicosanoyl-CoA; Eicosatetraenoyl-CoA; Glycerol 3-phosphate; Hydrogen Ion; LysoPA(20:0/0:0); NAD; NADH; PA(20:0/16:1(9Z)); Palmitoleyl-CoA; Phosphate; TG(20:0/16:1(9Z)/20:4(8Z,11Z,14Z,17Z)); Water

## Reactions among these elements
1. Dihydroxyacetone phosphate + NADH => Glycerol 3-phosphate + NAD; catalysed by Glycerol-3-phosphate dehydrogenase [NAD(+)], cytoplasmic (GPD1)
2. Eicosanoyl-CoA + Glycerol 3-phosphate => Coenzyme A + LysoPA(20:0/0:0); catalysed by Glycerol-3-phosphate acyltransferase (GNPAT)
3. LysoPA(20:0/0:0) + Palmitoleyl-CoA => Coenzyme A + PA(20:0/16:1(9Z)); catalysed by 1-Acyl-sn-glycerol-3-phosphate acyltransferase
4. PA(20:0/16:1(9Z)) + Water => DG(20:0/16:1(9Z)/0:0) + Phosphate; catalysed by Phosphatidate phosphatase
5. DG(20:0/16:1(9Z)/0:0) + Eicosatetraenoyl-CoA => TG(20:0/16:1(9Z)/20:4(8Z,11Z,14Z,17Z)) + Coenzyme A; catalysed by Diacylglycerol O-acyltransferase

## References
PMID 16305752, PMID 16276094, PMID 11860120, PMID 19393038, PMID 11827942, PMID 12077321